HS (PaulineGHG/aucomana): superpathway of 5-aminoimidazole ribonucleotide biosynthesis
Organism: an organism or community that the file does not name
5 reactions and 5 genes.

reaction | equation | compartment | EC | gene rule | PMID
phosphoribosylamine--glycine ligase | glycine + 5-phospho-β-D-ribosylamine + ATP → H+ + ADP + phosphate + N1-(5-phospho-β-D-ribosyl)glycinamide | cytosol | - | EcHS_A4239 | -
phosphoribosylglycinamide formyltransferase 2 | N1-(5-phospho-β-D-ribosyl)glycinamide + formate + ATP → H+ + N2-formyl-N1-(5-phospho-β-D-ribosyl)glycinamide + ADP + phosphate | cytosol | - | EcHS_A1941 | -
phosphoribosylformylglycinamidine synthase | ATP + L-glutamine + N2-formyl-N1-(5-phospho-β-D-ribosyl)glycinamide + H2O → H+ + L-glutamate + ADP + phosphate + 2-(formamido)-N1-(5-phospho-β-D-ribosyl)acetamidine | cytosol | - | EcHS_A2710 | -
phosphoribosylformylglycinamidine cyclo-ligase | ATP + 2-(formamido)-N1-(5-phospho-β-D-ribosyl)acetamidine → H+ + ADP + phosphate + 5-amino-1-(5-phospho-β-D-ribosyl)imidazole | cytosol | - | EcHS_A2634 | -
amidophosphoribosyltransferase | 5-phospho-β-D-ribosylamine + L-glutamate + diphosphate ⇌ 5-phospho-α-D-ribose 1-diphosphate + L-glutamine + H2O | cytosol | - | EcHS_A2463 | -

Genes: EcHS_A2634, EcHS_A2710, EcHS_A1941, EcHS_A4239, EcHS_A2463